Pyruvate metabolism in Clostridioides difficile BI1
Subsystem of AGORA2 Clostridioides difficile BI1, a genome-scale metabolic model of Clostridioides difficile BI1, version 2.01. It holds 18 reactions and 25 genes.

- Aminoacetaldehyde + H2O + NAD+ <=> Glycine + 2 H+ + NADH in the cytosol. aldehyde dehydrogenase (aminoacetaldehyde, nad[c]) (EC 1.2.1.3), encoded by CDBI1_10715. MetaNetX MNXR27865.
- Acetaldehyde + CoA + NAD+ <=> Acetyl-CoA + H+ + NADH in the cytosol. acetaldehyde dehydrogenase (acetylating) (EC 1.2.1.10), encoded by CDBI1_11315 or CDBI1_01805 or CDBI1_14240 or CDBI1_09260. MetaNetX MNXR353.
- Acetyl-CoA + Carboxybiotin-carboxyl-carrier protein => Holocarboxylase (biotin covalent bound to Lys residue of apoC) + Malonyl-CoA in the cytosol. Acetyl-CoA:carbon-dioxide ligase (ADP-forming) (EC 6.4.1.2), encoded by CDBI1_09370 and CDBI1_09375. MetaNetX MNXR48676.
- Acetyl-CoA + CO2 + Reduced ferredoxin <=> CoA + Oxidized ferredoxin + H+ + Pyruvate in the cytosol. Pyruvate-flavodoxin oxidoreductase (EC 1.2.7.-) (EC 1.2.7.1), encoded by CDBI1_13050. MetaNetX MNXR84837.
- D-lactate + NAD+ <=> H+ + NADH + Pyruvate in the cytosol. D-Lactate Dehydrogenase (EC 1.1.1.28), encoded by CDBI1_01935. Rhea 16372; KEGG R00704; MetaNetX MNXR101037.
- CoA + Pyruvate => Acetyl-CoA + Formate in the cytosol. pyruvate formate lyase (EC 2.3.1.54), encoded by (CDBI1_16090 or CDBI1_03635 or CDBI1_04970 or CDBI1_00835) or (CDBI1_04975 or CDBI1_16095 or CDBI1_03630 or CDBI1_00845). MetaNetX MNXR4175.
- Acetyl-CoA + phosphate <=> Acetyl phosphate + CoA in the cytosol. phosphotransacetylase (EC 2.3.1.8), no gene assigned. MetaNetX MNXR4502.
- Acetate + ATP <=> Acetyl phosphate + ADP in the cytosol. acetate kinase (EC 2.7.2.1), encoded by CDBI1_05280. MetaNetX MNXR390.
- D-Glyceraldehyde + H+ + NADH <=> Glycerol + NAD+ in the cytosol. alcohol dehydrogenase (glycerol) (EC 1.1.1.1), encoded by CDBI1_01805 or CDBI1_11315 or CDBI1_14455 or CDBI1_14970 or CDBI1_14240. MetaNetX MNXR68334.
- 2 Ferricytochrome c + L-lactate => 2 Ferrocytochrome C + 2 H+ + Pyruvate in the cytosol. L-Lactate dehydrogenase, irreversible, encoded by CDBI1_10495.
- L-lactate + Ubiquinone-8 => Pyruvate + Ubiquinol-8 in the cytosol. L-Lactate dehydrogenase (ubiquinone) (EC 1.1.2.3), encoded by CDBI1_10495. MetaNetX MNXR55668.
- L-lactate + Menaquinone 8 => Menaquinol 8 + Pyruvate in the cytosol. L-Lactate dehydrogenase (menaquinone) (EC 1.1.2.3), encoded by CDBI1_10495. MetaNetX MNXR69304.
- L-malate + NADP+ => CO2 + NADPH + Pyruvate in the cytosol. Malic Enzyme (NADP) (EC 1.1.1.40), encoded by CDBI1_04505. Rhea 18256; KEGG R00216; MetaNetX MNXR101443.
- Dihydroxyacetone phosphate => methylglyoxal + phosphate in the cytosol. Methylglyoxal Synthase (EC 4.2.3.3), encoded by CDBI1_05170. Rhea 17940; KEGG R01016; MetaNetX MNXR101551.
- Reduced glutathione + methylglyoxal => (R)-S-lactoylglutathionate(1-) in the cytosol. Lactoylglutathione Lyase (EC 4.4.1.5), encoded by CDBI1_05075. Rhea 19072; KEGG R02530; MetaNetX MNXR100355.
- H2O + (R)-S-lactoylglutathionate(1-) => Reduced glutathione + H+ + D-lactate in the cytosol. Hydroxyacylglutathione Hydrolase (EC 3.1.2.6), encoded by CDBI1_13365. Rhea 25248; KEGG R01736; MetaNetX MNXR100353.
- 2 Ferricytochrome c + D-lactate => 2 Ferrocytochrome C + 2 H+ + Pyruvate in the cytosol. D-Lactate dehydrogenase irreversible (EC 1.1.2.4, 1.1.2.5), encoded by CDBI1_01935. MetaNetX MNXR68632.
- D-lactate + Ubiquinone-8 => Pyruvate + Ubiquinol-8 in the cytosol. D-lactate dehydrogenase (EC 1.1.2.4), encoded by CDBI1_01935. MetaNetX MNXR69308.

Genes: CDBI1_10715, CDBI1_11315, CDBI1_01805, CDBI1_14240, CDBI1_09260, CDBI1_09370, CDBI1_09375, CDBI1_05280, CDBI1_14455, CDBI1_14970, CDBI1_01935, CDBI1_13365, CDBI1_05075, CDBI1_10495, CDBI1_04505, CDBI1_05170, CDBI1_16090, CDBI1_03635, CDBI1_04970, CDBI1_00835, CDBI1_04975, CDBI1_16095, CDBI1_03630, CDBI1_00845, CDBI1_13050